One subsystem of The Consensus Genome-Scale Metabolic Model of Yeast (hongzhonglu/digital_cell_course), a genome-scale metabolic model of Saccharomyces cerevisiae S288C: 7 reactions and 3 genes.

1. catalase, EC 1.11.1.6
   2 hydrogen peroxide → 2 H2O + oxygen  (cytoplasm)
   Genes: CTT1
   Evidence: PMID 3536508
   KEGG R00009; MetaNetX MNXR96455
   Note: KEGG ID curated (PR #220)

2. formate dehydrogenase, EC 1.2.1.2
   formate + NAD → carbon dioxide + NADH  (cytoplasm)
   Genes: FDH1
   KEGG R00519; MetaNetX MNXR99475

3. oxalate:CoA ligase (AMP-forming), EC 6.-.-.-
   ATP + coenzyme A + Oxalate ⇌ AMP + diphosphate + Oxalyl-CoA  (peroxisome)
   Genes: PCS60
   KEGG R01558; MetaNetX MNXR102232
   Note: added after new annotation (PR #142)

4. 2-phosphoglycolate phosphohydrolase, EC 3.1.3.18
   H2O + 2-phosphoglycolate → phosphate + glycolate  (cytoplasm)
   KEGG R01334; MetaNetX MNXR102543
   Note: added after the Biolog update (PR #149); rhea:14369;2-phosphoglycolate_P Source

5. 3-oxalomalate glyoxylate-lyase (oxaloacetate-forming), EC 4.1.3.13
   3-oxalomalate(3-) ⇌ glyoxylate + oxaloacetate  (cytoplasm)
   KEGG R00477; MetaNetX MNXR106549
   Note: added after the Biolog update (PR #149); rhea:22032;3-oxalomalate(3-)_C Source

6. seed:rxn00681
   coenzyme A + H+ + 2-hydroxyglutarate ⇌ glyoxylate + H2O + propionyl-CoA  (cytoplasm)
   MetaNetX MNXR134240
   Note: metabolites observed in metabolomics data (PR #156) | model.S(400,3932) curated (PR #222) | model.S(601,3932) curated (PR #222) | model.S(610,3932) curated (PR #222)

7. malate/beta-methylmalate synthase, EC 2.3.3.-
   glyoxylate + H2O + propionyl-CoA → coenzyme A + H+ + (2R,3S)-3-methylmalate  (cytoplasm)
   MetaNetX MNXR121603
   Note: metabolites observed in metabolomics data (PR #156)

Subsystem: Glyoxylate and dicarboxylate metabolism